Sinorhizobium_meliloti_1021_SEED_model (Unsaif/metabolic_modelling_advancements): Peptidoglycan biosynthesis
Organism: Sinorhizobium meliloti 1021
6 reactions and 4 genes.
The model file names no subsystems; reactions are grouped by the subsystem or pathway that their identifiers have in BiGG, VMH, KEGG or MetaCyc, so a group may be only a fragment of its pathway.

1. Undecaprenyl-diphosphate phosphohydrolase (rxn03901_c0), EC 3.6.1.27
   Bactoprenyl diphosphate + H2O → H + Phosphate + Undecaprenylphosphate  (cytosol)
   Genes: smc00408

2. UDPMurAc(oyl-L-Ala-D-gamma-Glu-L-Lys-D-Ala-D-Ala):undecaprenyl- (rxn03904_c0), EC 2.7.8.13
   UDP N acetylmuramoyl L alanyl D glutamyl 6 carboxy L lysyl D alanyl D alanine + Undecaprenylphosphate ⇌ Undecaprenyl diphospho N acetylmuramoyl L alanyl D glutamyl meso 2 6 diaminopimeloyl D alanyl D alanine + UMP  (cytosol)
   Genes: smc01863

3. UDP-N-acetylglucosamine-N-acetylmuramyl-(pentapeptide)pyrophosphoryl-undecaprenol N-acetylglucosamine transferase (rxn03408_c0), EC 2.4.1.227
   Undecaprenyl diphospho N acetylmuramoyl L alanyl D glutamyl meso 2 6 diaminopimeloyl D alanyl D alanine + UDP N acetylglucosamine ⇌ UDP + Undecaprenyl diphospho N acetylmuramoyl N acetylglucosamine L ala D glu meso 2 6 diaminopimeloyl D ala D ala  (cytosol)
   Genes: smc01866

4. UDPMurAc(oyl-L-Ala-D-gamma-Glu-L-Lys-D-Ala-D-Ala):undecaprenyl- (rxn03903_c0), EC 2.7.8.13
   UDPMurAc(oyl-L-Ala-D-gamma-Glu-L-Lys-D-Ala-D-Ala) + Undecaprenylphosphate ⇌ UMP + MurAcoyl L Ala D gamma Glu L Lys D Ala D Ala diphospho undecaprenol  (cytosol)
   Genes: smc01863

5. UDP-N-acetylglucosamine-N-acetylmuramyl-(pentapeptide)pyrophosphoryl-undecaprenol N-acetylglucosamine transferase (rxn03933_c0), EC 2.4.1.227
   MurAcoyl L Ala D gamma Glu L Lys D Ala D Ala diphospho undecaprenol + UDP N acetylglucosamine ⇌ UDP + Undecaprenyl diphospho N acetylmuramoyl N acetylglucosamine L alanyl gamma D glutamyl L lysyl D alanyl D alanine  (cytosol)
   Genes: smc01866

6. Undecaprenyl-diphospho-N-acetylmuramoyl-(N-acetylglucosamine)- (rxn03407_c0), EC 6.3.1.2
   ATP + NH3 + Undecaprenyl diphospho N acetylmuramoyl N acetylglucosamine L alanyl gamma D glutamyl L lysyl D alanyl D alanine → H + Phosphate + Undecaprenyl diphospho N acetylmuramoyl N acetylglucosamine L alanyl D isoglutaminyl L lysyl D alanyl D alanine + ADP  (cytosol)
   Genes: smc00948

Genes: smc00948, smc00408, smc01866, smc01863